Tyrosine, Tryptophan, and Phenylalanine Metabolism in an organism or community that the file does not name
Subsystem of ZS_bin_11_pep (JianfengLiu1/Biohydrogen_GEMs_iMeta), a genome-scale metabolic model of an organism or community that the file does not name. It holds 19 reactions and 14 genes.
The model file names no subsystems; reactions are grouped by the subsystem or pathway that their identifiers have in BiGG, VMH, KEGG or MetaCyc, so a group may be only a fragment of its pathway.

1. 3-deoxy-D-arabino-heptulosonate 7-phosphate synthetase, EC 2.5.1.54
   D-Erythrose 4-phosphate + H2O + Phosphoenolpyruvate → 2-Dehydro-3-deoxy-D-arabino-heptonate 7-phosphate + Phosphate  (cytosol)
   Genes: ZS_bin_11_GM001367

2. 3-dehydroquinate synthase, EC 4.2.3.4
   2-Dehydro-3-deoxy-D-arabino-heptonate 7-phosphate → 3-Dehydroquinate + Phosphate  (cytosol)
   Genes: ZS_bin_11_GM000752

3. 3-dehydroquinate dehydratase, irreversible, EC 4.2.1.10
   3-Dehydroquinate → 3-Dehydroshikimate + H2O  (cytosol)
   Genes: ZS_bin_11_GM000304 or ZS_bin_11_GM001362

4. Shikimate dehydrogenase, EC 1.1.1.25, 1.1.1.282
   3-Dehydroshikimate + H+ + NADPH ⇌ NADP+ + Shikimate  (cytosol)
   Genes: ZS_bin_11_GM000753

5. Shikimate kinase, EC 2.7.1.71
   ATP + Shikimate → ADP + H+ + Shikimate 5-phosphate  (cytosol)
   Genes: ZS_bin_11_GM000307

6. 3-phosphoshikimate 1-carboxyvinyltransferase, EC 2.5.1.19
   Phosphoenolpyruvate + Shikimate 5-phosphate ⇌ 5-O-(1-Carboxyvinyl)-3-phosphoshikimate + Phosphate  (cytosol)
   Genes: ZS_bin_11_GM001365

7. Chorismate synthase, EC 4.2.3.5
   5-O-(1-Carboxyvinyl)-3-phosphoshikimate → Chorismate + Phosphate  (cytosol)
   Genes: ZS_bin_11_GM001364

8. Chorismate mutase, EC 5.4.99.5
   Chorismate → Prephenate  (cytosol)
   Genes: ZS_bin_11_GM001363 or ZS_bin_11_GM001367

9. Prephenate dehydrogenase, EC 1.3.1.12
   NAD+ + Prephenate → 3-(4-Hydroxyphenyl)pyruvate + CO2 + NADH  (cytosol)
   Genes: ZS_bin_11_GM001366

10. Tyrosine transaminase, EC 2.6.1.1, 2.6.1.5, 2.6.1.57, 2.6.1.9
   2-Oxoglutarate + L-Tyrosine ⇌ 3-(4-Hydroxyphenyl)pyruvate + L-Glutamate  (cytosol)
   Genes: ZS_bin_11_GM001122 or ZS_bin_11_GM001124

11. Tyrosine transaminase  irreversible, EC 2.6.1.1, 2.6.1.5, 2.6.1.57, 2.6.1.9
   3-(4-Hydroxyphenyl)pyruvate + L-Glutamate → 2-Oxoglutarate + L-Tyrosine  (cytosol)
   Genes: ZS_bin_11_GM001122

12. Phenylalanine transaminase, EC 2.6.1.1, 2.6.1.5, 2.6.1.57, 2.6.1.9
   2-Oxoglutarate + L-Phenylalanine ⇌ L-Glutamate + Phenylpyruvate  (cytosol)
   Genes: ZS_bin_11_GM001122 or ZS_bin_11_GM001124

13. Prephenate dehydratase, EC 4.2.1.51, 4.2.1.91
   H+ + Prephenate → CO2 + H2O + Phenylpyruvate  (cytosol)
   Genes: ZS_bin_11_GM001363

14. Anthranilate phosphoribosyltransferase, EC 2.4.2.18
   Anthranilate + 5-Phospho-alpha-D-ribose 1-diphosphate → N-(5-Phospho-D-ribosyl)anthranilate + Diphosphate  (cytosol)

15. Phosphoribosylanthranilate isomerase (irreversible), EC 5.3.1.24
   N-(5-Phospho-D-ribosyl)anthranilate → 1-(2-Carboxyphenylamino)-1-deoxy-D-ribulose 5-phosphate  (cytosol)

16. Indole-3-glycerol-phosphate synthase, EC 4.1.1.48
   1-(2-Carboxyphenylamino)-1-deoxy-D-ribulose 5-phosphate + H+ → C'-(3-Indolyl)-glycerol 3-phosphate + CO2 + H2O  (cytosol)

17. Tryptophan synthase (indoleglycerol phosphate), EC 4.1.2.8, 4.2.1.20
   C'-(3-Indolyl)-glycerol 3-phosphate → Glyceraldehyde 3-phosphate + Indole  (cytosol)

18. Tryptophanase (L-tryptophan), EC 4.1.99.1
   H2O + L-Tryptophan ⇌ Indole + Ammonium + Pyruvate  (cytosol)
   Genes: ZS_bin_11_GM000643

19. Tryptophan synthase (indole), EC 4.2.1.122, 4.2.1.20
   Indole + L-Serine → H2O + L-Tryptophan  (cytosol)
   Genes: ZS_bin_11_GM001111